Xylene degradation in Rhizobium leguminosarum
Subsystem of Rhizobium_leguminosarum_2A1_SEED_model (elenagasl/regolith-fertilization-models), a genome-scale metabolic model of Rhizobium leguminosarum. It holds 5 reactions and 1 gene.
The model file names no subsystems; reactions are grouped by the subsystem or pathway that their identifiers have in BiGG, VMH, KEGG or MetaCyc, so a group may be only a fragment of its pathway.

reaction | equation | compartment | EC | gene rule | PMID
rxn03728 | NADH + O2 + H+ + o-Toluate <=> NAD + 1,2-Dihydroxy-6-methylcyclohexa-3,5-dienecarboxylate | cytosol_0 | 1.14.12.- | fig|384.1066.peg.2425 | -
benzoate 1,2-dioxygenase | NADH + O2 + H+ + m-toluate <=> NAD + 1,2-Dihydroxy-3-methylcyclohexa-3,5-dienecarboxylate | cytosol_0 | 1.14.12.- | fig|384.1066.peg.2425 | -
benzoate 1,2-dioxygenase | NADH + O2 + H+ + Toluate <=> NAD + 4-Methylcyclohexa-3,5-diene-1,2-cis-diol-1-carboxylic acid | cytosol_0 | 1.14.12.- | fig|384.1066.peg.2425 | -
rxn03603 | NADPH + O2 + H+ + Toluate <=> NADP + 4-Methylcyclohexa-3,5-diene-1,2-cis-diol-1-carboxylic acid | cytosol_0 | 1.14.12.- | fig|384.1066.peg.2425 | -
rxn03561 | NADH + O2 + H+ + p-Cumate <=> NAD + cis-2,3-Dihydroxy-2,3-dihydro-p-cumate | cytosol_0 | 1.13.11.-, 1.14.12.-, 1.14.12.25 | fig|384.1066.peg.2425 | -